AGORA2 Enterococcus faecium EnGen0323: Aminosugar metabolism
Organism: Enterococcus faecium EnGen0323
15 reactions and 20 genes.

- N-acetyl-D-glucosamine + ATP => N-acetyl-D-glucosamine 6-phosphate(2-) + ADP + H+ in the cytosol. N-Acetylglucosamine Kinase (EC 2.7.1.59), no gene assigned. Rhea 17420; KEGG R01201; MetaNetX MNXR95249.
- N-acetyl-D-glucosamine 6-phosphate(2-) <=> N-Acetyl-D-glucosamine 1-phosphate in the cytosol. Phosphoacetylglucosamine Mutase (EC 5.4.2.3), encoded by UKO_RS04295 or deoB. MetaNetX MNXR95250.
- N-Acetyl-D-glucosamine 1-phosphate + H+ + UTP => Diphosphate + UDP-N-acetyl-alpha-D-glucosamine(2-) in the cytosol. UDP-N-Acetylglucosamine Diphosphorylase (EC 2.7.7.23), encoded by 1158651.3.515_5_4.peg. MetaNetX MNXR105033.
- UDP-N-acetyl-alpha-D-glucosamine(2-) <=> UDP-N-acetyl-D-mannosamine in the cytosol. UDP-N-acetylglucosamine 2-epimerase (EC 5.1.3.14), no gene assigned. MetaNetX MNXR55976.
- UDP-N-acetyl-D-mannosamine + Undecaprenyl diphospho N-acetyl-glucosamine <=> N-Acetyl-beta-D-mannosaminyl-1,4-N-acetyl-D- glucosaminyldiphosphoundecaprenol + H+ + UDP in the cytosol. beta-1,4-N-acetylmannosaminyltransferase (EC 2.4.1.187), no gene assigned. MetaNetX MNXR71097.
- UDP-N-acetyl-alpha-D-glucosamine(2-) <=> UDP-N-acetyl-D-galactosamine(2-) in the cytosol. UDP-N-Acetylglucosamine 4-Epimerase (EC 5.1.3.7), encoded by WP_002289187.1 or UKO_RS05475 or UKO_RS15840. MetaNetX MNXR55978.
- Phosphoenolpyruvate + UDP-N-acetyl-alpha-D-glucosamine(2-) <=> phosphate + UDP-N-acetyl-3-O-(1-carboxyvinyl)-D-glucosamine in the cytosol. UDP-N-acetylglucosamine 1-carboxyvinyltransferase (EC 2.5.1.7), encoded by UKO_RS08220 or UKO_RS06385 or E6A31_RS03120 or WP_002289003.1. MetaNetX MNXR55980.
- N-acetyl-D-glucosamine 6-phosphate(2-) + H2O => Acetate + D-Glucosamine 6-phosphate in the cytosol. N-Acetylglucosamine-6-Phosphate Deacetylase (EC 3.5.1.25), encoded by nagA or UKO_RS18375. Rhea 22939; KEGG R02059; MetaNetX MNXR95528.
- D-Glucosamine 6-phosphate + H2O => D-Fructose 6-phosphate + Ammonium in the cytosol. Glucosamine-6-Phosphate Deaminase (EC 3.5.99.6), encoded by nagB or UKO_RS09880. Rhea 12175; KEGG R00765; MetaNetX MNXR99905.
- D-Fructose 6-phosphate + L-glutamine => D-Glucosamine 6-phosphate + L-glutamate in the cytosol. Glutamine-Fructose-6-Phosphate Transaminase (EC 2.6.1.16), encoded by 1158651.3.1036.peg. MetaNetX MNXR100107.
- N-acetyl-D-mannosamine 6-phosphate(2-) <=> N-acetyl-D-glucosamine 6-phosphate(2-) in the cytosol. N-acetylmannosamine 6-phosphate epimerase (EC 5.1.3.9), encoded by UKO_RS17005 or UKO_RS10600. MetaNetX MNXR81674.
- N-acetyl-D-mannosamine + H2O + Phosphoenolpyruvate => N-acetylneuraminate + phosphate in the cytosol. N-acetylneuraminate synthase (EC 2.5.1.56, 4.1.3.19), encoded by metK. MetaNetX MNXR26433.
- N-acetyl-D-mannosamine + ATP => N-acetyl-D-mannosamine 6-phosphate(2-) + ADP + H+ in the cytosol. N-Acetyl-D-Mannosamine Kinase (EC 2.7.1.60), encoded by UKO_RS08200 or WP_002296582.1. Rhea 25256; KEGG R02705; MetaNetX MNXR95805.
- N-acetyl-D-mannosamine 6-phosphate(2-) + H2O + Phosphoenolpyruvate => N-Acetylneuraminate 9-phosphate + phosphate in the cytosol. N-Acetylneuraminate 9-Phosphate Pyruvate-Lyase (Pyruvate-Phosphorylating) (EC 2.5.1.57), encoded by metK. MetaNetX MNXR95288.
- UDP-glucosamine <=> UDP-galactosamine in the cytosol. UDPglucosamine 4-epimerase, encoded by UKO_RS05475 or WP_002289187.1 or UKO_RS15840.